Organism: Saccharomyces cerevisiae
Category: Metabolite Pathway / Metabolic

Summary
The biosynthesis of cardiolipin (CL) begins in the endoplasmic reticulum. Glycerone phosphate interacts with an NADPH resulting in the release of NADP and glycerol 3-phosphate. Glycerol 3-phosphate reacts with glycerol-3-phosphate O-acyltransferase resulting in the release of 1-acyl-sn-glycerol 3-phosphate (lysophosphatidic acid or LysoPA). The resulting compound reacts with an acyl-CoA via lysophosphatidate acyltransferase, resulting in the release of a phosphatidic acid (PA or 1,2-diacyl-sn-glycerol 3-phosphate). Phosphatidic acid is transported to the mitochondrial outer membrane. Once in, it gets transported into the mitochondrial inner membrane. The phosphatidic acid reacts with cytidine triphosphate through a phosphatidate cytidyltransferase resulting in the release of a CDP-diacylglycerol (CDP-DG). The resulting compound reacts with a glycerol 3-phosphate through a CDP-diacylglycerol-glycerol-3-phosphate 3-phosphatidyltransferase resulting in the release of cytidine monophosphate and phosphatidylglycerophosphate (PGP). PGP reacts with phosphatidylglycerophosphatase GEP4 resulting in the release of phosphatidylglycerol (PG). PG reacts with a CDP-DG through a cardiolipin synthase resulting in the release of CL and cytidine monophosphate. Cardiolipin remodelling begins with the removal of an acyl chain to form 1-monolysocardiolipin (1-MLCL) via the lipase Cld1p. This is followed by the enzyme Taz1p transferring an acyl chain from a phospholipid (e.g. phosphatidylcholine) to reform cardiolipin.

Steps
1. Hydrogen Ion + Glycerone phosphate + NADPH => NADP + Glycerol 3-phosphate
2. (2E)-Hexadecenoyl-CoA + Glycerol 3-phosphate => Coenzyme A + 1-palmitoylglycerol 3-phosphate; catalyst: Glycerol-3-phosphate O-acyltransferase (GPT2, SCT1)
3. Palmityl-CoA + 1-palmitoylglycerol 3-phosphate => Coenzyme A + PA(10:0/16:1(9Z)); catalyst: oleoyl-CoA: lysophosphatidate acyltransferase (LOA1, ALE1, TGL4, SLC1, TGL5)
4. Transport: PA(10:0/16:1(9Z)) [Mitochondrial Outer Membrane] => PA(10:0/16:1(9Z)) [Inner Membrane]; transporter: Ups1/Mdm35p heterodimer (UPS1, MDM35)
5. Transport: PA(10:0/16:1(9Z)) [Endoplasmic Reticulum] => PA(10:0/16:1(9Z)) [Mitochondrial Outer Membrane]; transporter: ERMES COMPLEX (MMM1, MDM12, MDM10, MDM34)
6. PA(10:0/16:1(9Z)) + Cytidine triphosphate + Hydrogen Ion => CDP-DG(10:0/16:1(9Z)) + Pyrophosphate; catalyst: Phosphatidate cytidylyltransferase (CDS1, TAM41); EC 2.7.7.41
7. CDP-DG(10:0/16:1(9Z)) + Glycerol 3-phosphate => Cytidine monophosphate + PGP(16:0/16:0) + Hydrogen Ion; catalyst: CDP-diacylglycerol--glycerol-3-phosphate 3-phosphatidyltransferase (PGS1); EC 2.7.8.5
8. Water + PGP(16:0/16:0) => PG(16:0/16:0) + Phosphate; catalyst: Phosphatidylglycerophosphatase GEP4, mitochondrial (GEP4); EC 3.1.3.27
9. PG(16:0/16:0) + CDP-DG(16:1(9Z)/26:0) => Cytidine monophosphate + CL(10:0/16:1(9Z)/16:1(9Z)/26:0) + Hydrogen Ion; catalyst: Cardiolipin synthase (CMP-forming) (CRD1); EC 2.7.8.41
10. CL(10:0/16:1(9Z)/16:1(9Z)/26:0) => CL(10:0/16:1(9Z)/16:1(9Z)/26:0) (the change is not specified)
11. CL(10:0/16:1(9Z)/16:1(9Z)/26:0) => 1-MLCL(0:0/10:0/16:1(9Z)/16:1(9Z)); catalyst: lipase Cldp1 (CENPK1137D_3078)
12. 1-MLCL(0:0/10:0/16:1(9Z)/16:1(9Z)) => 2-MLCL(10:0/16:1(9Z)/16:1(9Z)/0:0)
13. 2-MLCL(10:0/16:1(9Z)/16:1(9Z)/0:0) => 2-MLCL(10:0/16:1(9Z)/16:1(9Z)/0:0) (the change is not specified)
14. 2-MLCL(10:0/16:1(9Z)/16:1(9Z)/0:0) => CL(10:0/16:1(9Z)/16:1(9Z)/26:0); catalyst: transacylase Taz1p (CENPK1137D_1833)

Proteins
Glycerol-3-phosphate O-acyltransferase 2 (GPT2, P36148); Glycerol-3-phosphate O-acyltransferase 1 (SCT1, P32784); acyl-CoA:lyso-phospholipid acyltransferase (ALE1, Q08548); Probable 1-acyl-sn-glycerol-3-phosphate acyltransferase (SLC1, P33333); Lipase 4 (TGL4, P36165); Lysophosphatidic acid:oleoyl-CoA acyltransferase 1 (LOA1, Q06508); Lipase 5 (TGL5, Q12043); CDP-diacylglycerol--glycerol-3-phosphate 3-phosphatidyltransferase (PGS1, P25578); Phosphatidate cytidylyltransferase, mitochondrial (TAM41, P53230); Phosphatidylglycerophosphatase GEP4, mitochondrial (GEP4, P38812); Protein UPS1, mitochondrial (UPS1, Q05776); Mitochondrial distribution and morphology protein 34 (MDM34, P53083); Phosphatidate cytidylyltransferase (CDS1, P38221); Mitochondrial distribution and morphology protein 35 (MDM35, O60200); Maintenance of mitochondrial morphology protein 1 (MMM1, P41800); Mitochondrial distribution and morphology protein 10 (MDM10, P18409); Mitochondrial distribution and morphology protein 12 (MDM12, Q92328); Cardiolipin synthase (CMP-forming) (CRD1, Q07560); lipase Cldp1 (CENPK1137D_3078, N1P9W4); transacylase Taz1p (CENPK1137D_1833, N1NWI7)

Metabolites
(2E)-Hexadecenoyl-CoA; 1-MLCL(0:0/10:0/16:1(9Z)/16:1(9Z)); 1-palmitoylglycerol 3-phosphate; 2-MLCL(10:0/16:1(9Z)/16:1(9Z)/0:0); CDP-DG(10:0/16:1(9Z)); CDP-DG(16:1(9Z)/26:0); CL(10:0/16:1(9Z)/16:1(9Z)/26:0); Coenzyme A; Cytidine monophosphate; Cytidine triphosphate; Glycerol 3-phosphate; Glycerone phosphate; Hydrogen Ion; NADP; NADPH; PA(10:0/16:1(9Z)); PG(16:0/16:0); PGP(16:0/16:0); Palmityl-CoA; Phosphate; Pyrophosphate; Water

References
PMID 8196651, PMID 7961476, PMID 15210723, PMID 7476212, PMID 8789261, PMID 9169874, PMID 11544256, PMID 8196765, PMID 24374639, PMID 7608137, PMID 1332308, PMID 8972579, PMID 8203164

Pathway: Cardiolipin Biosynthesis CL(10:0/16:1(9Z)/16:1(9Z)/26:0) (SMP0004704, PW005502)